platensimycin biosynthesis in Enterococcus faecalis
Subsystem of KB1 (AGStecher/OMM12-Resource), a genome-scale metabolic model of Enterococcus faecalis. It holds 21 reactions and 3 genes.

reaction | equation | compartment | EC | gene rule | PMID
rxn00337_c0: ATP:L-aspartate 4-phosphotransferase | ATP + L-Aspartate ⇌ ADP + 4-Phospho-L-aspartate | cytosol | 2.7.2.4 | QQR11287_1 | -
rxn01643_c0: L-Aspartate-4-semialdehyde:NADP+ oxidoreductase (phosphorylating) | Phosphate + NADP + L-Aspartate4-semialdehyde ⇌ H+ + NADPH + 4-Phospho-L-aspartate | cytosol | 1.2.1.11 | QQR11915_1 | -
rxn00598_c0: Succinyl-CoA:acetyl-CoA C-acyltransferase | CoA + 3-Oxoadipyl-CoA → Acetyl-CoA + Succinyl-CoA | cytosol | 2.3.1.9, 2.3.1.16 | QQR12065_1 | -
rxn00676_c0: acetyl-CoA:propanoyl-CoA 2-C-acetyltransferase | Acetyl-CoA + Propionyl-CoA ⇌ CoA + 2-Methylacetoacetyl-CoA | cytosol | 2.3.1.9, 2.3.1.16 | QQR12065_1 | -
rxn00874_c0: butanoyl-CoA:acetyl-CoA C-butanoyltransferase | Acetyl-CoA + Butyryl-CoA ⇌ CoA + 3-Oxohexanoyl-CoA | cytosol | 2.3.1.9, 2.3.1.16 | QQR12065_1 | -
rxn02680_c0: Octanoyl-CoA:acetyl-CoA C-acyltransferase | Acetyl-CoA + Octanoyl-CoA ⇌ CoA + 3-Oxodecanoyl-CoA | cytosol | 2.3.1.9, 2.3.1.16 | QQR12065_1 | -
rxn02804_c0: myristoyl-CoA:acetylCoA C-myristoyltransferase | Acetyl-CoA + Myristoyl-CoA ⇌ CoA + 3-Oxopalmitoyl-CoA | cytosol | 2.3.1.9, 2.3.1.16 | QQR12065_1 | -
rxn03243_c0: Decanoyl-CoA:acetyl-CoA C-acyltransferase | Acetyl-CoA + Decanoyl-CoA ⇌ CoA + 3-Oxododecanoyl-CoA | cytosol | 2.3.1.9, 2.3.1.16 | QQR12065_1 | -
rxn03248_c0: Hexanoyl-CoA:acetyl-CoA C-acyltransferase | Acetyl-CoA + Hexanoyl-CoA ⇌ CoA + 3-Oxooctanoyl-CoA | cytosol | 2.3.1.9, 2.3.1.16 | QQR12065_1 | -
rxn03796_c0: rxn03796 | CoA + Benzoyl acetyl-CoA ⇌ H+ + Acetyl-CoA + Benzoyl-CoA | cytosol | 2.3.1.9, 2.3.1.16 | QQR12065_1 | -
rxn05831_c0: Acyl-CoA:acetyl-CoA C-acyltransferase | Acetyl-CoA + Acyl-CoA ⇌ CoA + 3-Oxoacyl-CoA | cytosol | 2.3.1.9, 2.3.1.16 | QQR12065_1 | -
rxn06510_c0: Lauroyl-CoA:acetyl-CoA C-acyltransferase | Acetyl-CoA + Lauroyl-CoA ⇌ CoA + 3-Oxotetradecanoyl-CoA | cytosol | 2.3.1.9, 2.3.1.16 | QQR12065_1 | -
rxn07681_c0: rxn07681 | Acetyl-CoA + OPC6-CoA ⇌ CoA + 3-Oxo-OPC8-CoA | cytosol | 2.3.1.9, 2.3.1.16 | QQR12065_1 | -
rxn07685_c0: rxn07685 | Acetyl-CoA + OPC4-CoA ⇌ CoA + 3-Oxo-OPC6-CoA | cytosol | 2.3.1.9, 2.3.1.16 | QQR12065_1 | -
rxn07689_c0: rxn07689 | Acetyl-CoA + (+)-7-Isojasmonic acid CoA ⇌ CoA + 3-Oxo-OPC4-CoA | cytosol | 2.3.1.9, 2.3.1.16 | QQR12065_1 | -
rxn07727_c0: rxn07727 | Acetyl-CoA + (4Z,7Z,10Z,13Z,16Z,19Z)-Docosahexaenoyl-CoA ⇌ CoA + (6Z,9Z,12Z,15Z,18Z,21Z)-3-Oxotetracosahexa-6,9,12,15,18,21-enoyl-CoA | cytosol | 2.3.1.9, 2.3.1.16 | QQR12065_1 | -
rxn07743_c0: rxn07743 | Acetyl-CoA + (4Z,7Z,10Z,13Z,16Z)-Docosapentaenoyl-CoA ⇌ CoA + (6Z,9Z,12Z,15Z,18Z)-3-Oxotetracosapenta-6,9,12,15,18-enoyl-CoA | cytosol | 2.3.1.9, 2.3.1.16 | QQR12065_1 | -
rxn07880_c0: 7-methyl-3-oxo-6-octenoyl-CoA:acetyl-CoA C-acyltransferase | CoA + 7-Methyl-3-oxo-6-octenoyl-CoA ⇌ Acetyl-CoA + 5-Methylhex-4-enoyl-CoA | cytosol | 2.3.1.9, 2.3.1.16 | QQR12065_1 | -
rxn07884_c0: 3-methylcrotonyl-CoA:acetyl-CoA C-acyltransferase | CoA + 5-Methyl-3-oxo-4-hexenoyl-CoA ⇌ H+ + Acetyl-CoA + Dimethylacryloyl-CoA | cytosol | 2.3.1.9, 2.3.1.16 | QQR12065_1 | -
rxn03288_c0: acetyl-CoA C-acyltransferase, putative / 3-ketoacyl-CoA thiolase, putative | CoA + 3alpha,7alpha-Dihydroxy-5beta-24-oxocholestanoyl-CoA → Propionyl-CoA + Chenodeoxyglycocholoyl-CoA | cytosol | 2.3.1.9, 2.3.1.16 | QQR12065_1 | -
rxn08767_c0: 3-ketoacyl-CoA thiolase | CoA + 3-Oxostearoyl-CoA → H+ + Acetyl-CoA + Palmitoyl-CoA | cytosol | 2.3.1.9, 2.3.1.16 | QQR12065_1 | -

Genes: QQR11287_1, QQR12065_1, QQR11915_1